AGORA2 Acinetobacter baumannii NIPH 1734: Transport, periplasmatic (part 1 of 2)
Organism: Acinetobacter baumannii NIPH 1734
313 reactions.

- 2-Hydroxyphenylacetate [extracellular space] <-> 2-Hydroxyphenylacetate [periplasm]. 2-Hydroxyphenylacetate diffusion extracellular to periplasm, no gene assigned.
- 2-Hydroxyphenylacetate [periplasm] + H+ [periplasm] <-> 2-Hydroxyphenylacetate [cytosol] + H+ [cytosol]. 2-Hydroxyphenylacetate transport in via proton symport reversible, periplasmatic, no gene assigned.
- 4-Aminobutanoate [extracellular space] <-> 4-Aminobutanoate [periplasm]. 4-Aminobutanoate diffusion extracellular to periplasm, no gene assigned.
- 4-Aminobutanoate [periplasm] + H+ [periplasm] <-> 4-Aminobutanoate [cytosol] + H+ [cytosol]. Transport of 4-Aminobutyrate  via Proton Symport, Reversible, periplasmatic, no gene assigned.
- 4-hydroxyphenylacetate [extracellular space] <-> 4-hydroxyphenylacetate [periplasm]. 4-hydroxyphenylacetate diffusion extracellular to periplasm, no gene assigned.
- 4-hydroxyphenylacetate [periplasm] + H+ [periplasm] <-> 4-hydroxyphenylacetate [cytosol] + H+ [cytosol]. hydroxyphenylacetate transport in via proton symporter, periplasmatic, no gene assigned.
- 7-Aminoclonazepam [extracellular space] <-> 7-Aminoclonazepam [periplasm]. 7-Aminoclonazepam diffusion extracellular to periplasm, no gene assigned.
- 7-Aminoclonazepam [periplasm] <-> 7-Aminoclonazepam [cytosol]. 7-Aminoclonazepam transport, reversible, hypothetical reaction, periplasmatic, no gene assigned.
- Acetoacetate [extracellular space] <-> Acetoacetate [periplasm]. acetoacetate diffusion extracellular to periplasm, no gene assigned.
- Acetoacetate [periplasm] + H+ [periplasm] <-> Acetoacetate [cytosol] + H+ [cytosol]. Acetoacetate Transport via Proton Symport, periplasmatic, no gene assigned.
- Acetaldehyde [extracellular space] <-> Acetaldehyde [periplasm]. acetaldehyde diffusion extracellular to periplasm, no gene assigned.
- Acetaldehyde [periplasm] <-> Acetaldehyde [cytosol]. Acetaldehyde Reversible Transport, periplasmatic, no gene assigned.
- N-acetyl-D-glucosamine [extracellular space] <-> N-acetyl-D-glucosamine [periplasm]. N-acetyl-D-glucosamine diffusion extracellular to periplasm, no gene assigned.
- N-acetyl-D-glucosamine [periplasm] + Phosphoenolpyruvate [cytosol] -> N-acetyl-D-glucosamine 6-phosphate(2-) [cytosol] + Pyruvate [cytosol]. N-Acetyl-D-glucosamine transport via PEP:Pyr PTS, periplasmatic, no gene assigned.
- Acetate [extracellular space] <-> Acetate [periplasm]. acetate diffusion extracellular to periplasm, no gene assigned.
- Acetate [periplasm] <-> Acetate [cytosol]. acetate transporter, periplasmatic, no gene assigned.
- Adenine [extracellular space] <-> Adenine [periplasm]. Adenine diffusion extracellular to periplasm, no gene assigned.
- Adenosylcobalamin [extracellular space] <-> Adenosylcobalamin [periplasm]. Adenosylcobalamin diffusion extracellular to periplasm, no gene assigned.
- Adenosylcobalamin [periplasm] + ATP [cytosol] + H2O [cytosol] -> Adenosylcobalamin [cytosol] + ADP [cytosol] + H+ [cytosol] + phosphate [cytosol]. Adenosylcobalamin transport via ABC system, periplasmatic, no gene assigned.
- 2-Oxoglutarate [extracellular space] <-> 2-Oxoglutarate [periplasm]. 2-Oxoglutarate diffusion extracellular to periplasm, no gene assigned.
- 2-Oxoglutarate [periplasm] + H+ [periplasm] <-> 2-Oxoglutarate [cytosol] + H+ [cytosol]. 2-oxoglutarate reversible transport via symport, periplasmatic, no gene assigned.
- L-alanyl-L-aspartate [extracellular space] <-> L-alanyl-L-aspartate [periplasm]. L-alanyl-L-aspartate diffusion extracellular to periplasm, no gene assigned.
- L-alanyl-L-aspartate [periplasm] + ATP [cytosol] + H2O [cytosol] -> ADP [cytosol] + L-alanyl-L-aspartate [cytosol] + H+ [cytosol] + phosphate [cytosol]. L-alanyl-L-aspartate transport via ABC system, periplasmatic, no gene assigned.
- L-alanyl-L-glutamine [extracellular space] <-> L-alanyl-L-glutamine [periplasm]. L-alanyl-L-glutamine diffusion extracellular to periplasm, no gene assigned.
- L-alanyl-L-glutamine [periplasm] + ATP [cytosol] + H2O [cytosol] -> ADP [cytosol] + L-alanyl-L-glutamine [cytosol] + H+ [cytosol] + phosphate [cytosol]. L-alanyl-L-glutamine transport via ABC system, periplasmatic, no gene assigned.
- L-alanyl-L-glutamate [extracellular space] <-> L-alanyl-L-glutamate [periplasm]. L-alanyl-L-glutamate diffusion extracellular to periplasm, no gene assigned.
- L-alanyl-L-glutamate [periplasm] + ATP [cytosol] + H2O [cytosol] -> ADP [cytosol] + L-alanyl-L-glutamate [cytosol] + H+ [cytosol] + phosphate [cytosol]. L-alanyl-L-glutamate transport via ABC system, periplasmatic, no gene assigned.
- L-alanylglycine [extracellular space] <-> L-alanylglycine [periplasm]. L-alanylglycine diffusion extracellular to periplasm, no gene assigned.
- L-alanylglycine [periplasm] + ATP [cytosol] + H2O [cytosol] -> ADP [cytosol] + L-alanylglycine [cytosol] + H+ [cytosol] + phosphate [cytosol]. L-alanylglycine transport via ABC system, periplasmatic, no gene assigned.
- L-alanyl-L-histidine [extracellular space] <-> L-alanyl-L-histidine [periplasm]. L-alanyl-L-histidine diffusion extracellular to periplasm, no gene assigned.
- L-alanyl-L-histidine [periplasm] + ATP [cytosol] + H2O [cytosol] -> ADP [cytosol] + L-alanyl-L-histidine [cytosol] + H+ [cytosol] + phosphate [cytosol]. L-alanyl-L-histidine transport via ABC system, periplasmatic, no gene assigned.
- L-alanyl-L-leucine [extracellular space] <-> L-alanyl-L-leucine [periplasm]. L-alanyl-L-leucine diffusion extracellular to periplasm, no gene assigned.
- L-alanyl-L-leucine [periplasm] + ATP [cytosol] + H2O [cytosol] -> ADP [cytosol] + L-alanyl-L-leucine [cytosol] + H+ [cytosol] + phosphate [cytosol]. L-alanyl-L-leucine transport via ABC system, periplasmatic, no gene assigned.
- L-alanyl-L-threonine [extracellular space] <-> L-alanyl-L-threonine [periplasm]. L-alanyl-L-threonine diffusion extracellular to periplasm, no gene assigned.
- L-alanyl-L-threonine [periplasm] + ATP [cytosol] + H2O [cytosol] -> ADP [cytosol] + L-alanyl-L-threonine [cytosol] + H+ [cytosol] + phosphate [cytosol]. L-alanyl-L-threonine transport via ABC system, periplasmatic, no gene assigned.
- D-alanine [extracellular space] <-> D-alanine [periplasm]. D-alanine diffusion extracellular to periplasm, no gene assigned.
- D-alanine [periplasm] + H+ [periplasm] <-> D-alanine [cytosol] + H+ [cytosol]. D-Alanine Transport via Proton Symport, periplasmatic, no gene assigned.
- L-alanine [extracellular space] <-> L-alanine [periplasm]. L-alanine diffusion extracellular to periplasm, no gene assigned.
- L-alanine [periplasm] <-> L-alanine [cytosol]. Transport of Alanine via Pat4, periplasmatic, no gene assigned.
- L-alanine [periplasm] + H+ [periplasm] -> L-alanine [cytosol] + H+ [cytosol]. L-alanine transport in via proton symport, periplasmatic, no gene assigned.
- L-alanine [periplasm] + Sodium [periplasm] -> L-alanine [cytosol] + Sodium [cytosol]. Alanine-Sodium Symporter, periplasmatic, no gene assigned.
- Allantoin [extracellular space] <-> Allantoin [periplasm]. Allantoin diffusion extracellular to periplasm, no gene assigned.
- Allantoin [periplasm] + H+ [periplasm] <-> Allantoin [cytosol] + H+ [cytosol]. Allatoin transport in via proton symport, periplasmatic, no gene assigned.
- 7-Amino Nitrozepam [extracellular space] <-> 7-Amino Nitrozepam [periplasm]. 7-Amino Nitrozepam diffusion extracellular to periplasm, no gene assigned.
- 7-Amino Nitrozepam [periplasm] <-> 7-Amino Nitrozepam [cytosol]. 7-Amino Nitrozepam transport, reversible, hypothetical reaction, periplasmatic, no gene assigned.
- Arbutin [extracellular space] <-> Arbutin [periplasm]. Arbutin diffusion extracellular to periplasm, no gene assigned.
- Arbutin [periplasm] + Phosphoenolpyruvate [cytosol] -> Arbutin 6-phosphate [cytosol] + Pyruvate [cytosol]. arbutin transport via PEP:Pyr PTS, periplasmatic, no gene assigned.
- L-arginine [extracellular space] <-> L-arginine [periplasm]. L-arginine diffusion extracellular to periplasm, no gene assigned.
- L-arginine [periplasm] + H+ [periplasm] -> L-arginine [cytosol] + H+ [cytosol]. L arginine transport in via proton symport, periplasmatic, no gene assigned.
- L-arginine [periplasm] + Ornithine [cytosol] <-> L-arginine [cytosol] + Ornithine [periplasm]. Y+Lat2 Utilized Transport, periplasmatic, no gene assigned.
- ATP [cytosol] + H2O [cytosol] + Ornithine [periplasm] -> ADP [cytosol] + H+ [cytosol] + Ornithine [cytosol] + phosphate [cytosol]. ornithine transport via ABC system, periplasmatic (EC 3.6.3.21), no gene assigned.
- Ornithine [extracellular space] <-> Ornithine [periplasm]. Ornithine diffusion extracellular to periplasm, no gene assigned.
- L-aspartate [extracellular space] <-> L-aspartate [periplasm]. L-aspartate diffusion extracellular to periplasm, no gene assigned.
- L-aspartate [periplasm] + ATP [cytosol] + H2O [cytosol] -> ADP [cytosol] + L-aspartate [cytosol] + H+ [cytosol] + phosphate [cytosol]. L-aspartate transport via ABC system, periplasmatic (EC 3.6.3.21), no gene assigned.
- L-aspartate [periplasm] + H+ [periplasm] <-> L-aspartate [cytosol] + H+ [cytosol]. L-aspartate reversible transport via proton symport, periplasmatic, no gene assigned.
- L-aspartate [periplasm] + 2 H+ [periplasm] -> L-aspartate [cytosol] + 2 H+ [cytosol]. Aspartate transport via proton symport (2 H) irreversible, periplasmatic, no gene assigned.
- (R)-3-hydroxybutyrate [extracellular space] <-> (R)-3-hydroxybutyrate [periplasm]. (R)-3-hydroxybutyrate diffusion extracellular to periplasm, no gene assigned.
- (R)-3-hydroxybutyrate [periplasm] <-> (R)-3-hydroxybutyrate [cytosol]. Transport of (R)-3-hydroxybutanoate [extraorganism-cytosol](passive), periplasmatic, no gene assigned.
- butanesulfonate [extracellular space] <-> butanesulfonate [periplasm]. butanesulfonate diffusion extracellular to periplasm, no gene assigned.
- ATP [cytosol] + butanesulfonate [periplasm] + H2O [cytosol] -> ADP [cytosol] + butanesulfonate [cytosol] + H+ [cytosol] + phosphate [cytosol]. butanesulfonate transport via ABC system, periplasmatic, no gene assigned.
- Butyrate [extracellular space] <-> Butyrate [periplasm]. butyrate diffusion extracellular to periplasm, no gene assigned.
- Butyrate [periplasm] + H+ [periplasm] <-> Butyrate [cytosol] + H+ [cytosol]. Butyrate Transport via Proton Symport, Reversible, periplasmatic, no gene assigned.
- calcium(2+) [extracellular space] <-> calcium(2+) [periplasm]. calcium(2+) diffusion extracellular to periplasm (EC 3.6.3.8), no gene assigned.
- calcium(2+) [periplasm] + H+ [cytosol] -> calcium(2+) [cytosol] + H+ [periplasm]. Calcium transport via proton antiport, irreversible, periplasmatic, no gene assigned.
- Cob(I)alamin [extracellular space] <-> Cob(I)alamin [periplasm]. Cob(I)alamin diffusion extracellular to periplasm, no gene assigned.
- ATP [cytosol] + Cob(I)alamin [periplasm] + H2O [cytosol] -> ADP [cytosol] + Cob(I)alamin [cytosol] + H+ [cytosol] + phosphate [cytosol]. Cob(1)alamin transport via ABC system, periplasmatic (EC 3.6.3.33), no gene assigned.
- Cob(II)alamin [extracellular space] <-> Cob(II)alamin [periplasm]. Cob(II)alamin diffusion extracellular to periplasm, no gene assigned.
- ATP [cytosol] + Cob(II)alamin [periplasm] + H2O [cytosol] -> ADP [cytosol] + Cob(II)alamin [cytosol] + H+ [cytosol] + phosphate [cytosol]. Cob(II)alamin transport via ABC system, periplasmatic, no gene assigned.
- ATP [cytosol] + Cadmium [cytosol] + H2O [cytosol] -> ADP [cytosol] + Cadmium [periplasm] + H+ [cytosol] + phosphate [cytosol]. cadmium transport out via ABC system, periplasmatic, no gene assigned.
- Cadmium [cytosol] + H+ [periplasm] + potassium [periplasm] <-> Cadmium [periplasm] + H+ [cytosol] + potassium [cytosol]. cadmium transport out via antiport, reversible, periplasmatic, no gene assigned.
- Cadmium [extracellular space] <-> Cadmium [periplasm]. Cadmium diffusion extracellular to periplasm, no gene assigned.
- potassium [periplasm] <-> potassium [cytosol]. potassium transport via uniport reversible (facilitated diffusion), periplasmatic, no gene assigned.
- H+ [periplasm] + potassium [cytosol] -> H+ [cytosol] + potassium [periplasm]. potassium proton antiporter irreversible, periplasmatic, no gene assigned.
- potassium [extracellular space] <-> potassium [periplasm]. potassium diffusion extracellular to periplasm, no gene assigned.
- H+ [periplasm] + potassium [periplasm] + Zinc [cytosol] <-> H+ [cytosol] + potassium [cytosol] + Zinc [periplasm]. ZN2t4, periplasmatic, no gene assigned.
- Zinc [extracellular space] <-> Zinc [periplasm]. Zinc diffusion extracellular to periplasm, no gene assigned.
- ATP [cytosol] + H2O [cytosol] + Zinc [periplasm] -> ADP [cytosol] + H+ [cytosol] + phosphate [cytosol] + Zinc [cytosol]. zinc transport via ABC system, periplasmatic (EC 3.6.3.5), no gene assigned.
- L-cysteinylglycine [extracellular space] <-> L-cysteinylglycine [periplasm]. L-cysteinylglycine diffusion extracellular to periplasm, no gene assigned.
- ATP [cytosol] + L-cysteinylglycine [periplasm] + H2O [cytosol] -> ADP [cytosol] + L-cysteinylglycine [cytosol] + H+ [cytosol] + phosphate [cytosol]. L-cysteinylglycine transport via ABC system, periplasmatic, no gene assigned.
- Chloramphenicol [extracellular space] <-> Chloramphenicol [periplasm]. Chloramphenicol diffusion extracellular to periplasm, no gene assigned.
- Chloramphenicol [periplasm] <-> Chloramphenicol [cytosol]. Chloramphenicol transport, reversible, hypothetical reaction, periplasmatic, no gene assigned.
- Choline [extracellular space] <-> Choline [periplasm]. Choline diffusion extracellular to periplasm, no gene assigned.
- Choline [periplasm] + H+ [periplasm] <-> Choline [cytosol] + H+ [cytosol]. choline transport via proton symport, reversible, periplasmatic, no gene assigned.
- Citrate [extracellular space] <-> Citrate [periplasm]. Citrate diffusion extracellular to periplasm, no gene assigned.
- ATP [cytosol] + 2 Citrate [periplasm] + Fe3+ [periplasm] + H2O [cytosol] -> ADP [cytosol] + 2 Citrate [cytosol] + Fe3+ [cytosol] + H+ [cytosol] + phosphate [cytosol]. iron (III) dicitrate transport via ABC system, periplasmatic, no gene assigned.
- Chloride [extracellular space] <-> Chloride [periplasm]. Chloride diffusion extracellular to periplasm, no gene assigned.
- Chloride [periplasm] <-> Chloride [cytosol]. Major Facilitator(MFS) TCDB:2.A.1.14.6, periplasmatic, no gene assigned.
- CO2 [extracellular space] <-> CO2 [periplasm]. carbon dioxide diffusion extracellular to periplasm, no gene assigned.
- CO2 [periplasm] <-> CO2 [cytosol]. CO2 Transporter via Diffusion, periplasmatic, no gene assigned.
- Co2+ [extracellular space] <-> Co2+ [periplasm]. Co2+ diffusion extracellular to periplasm, no gene assigned.
- Co2+ [cytosol] <-> Co2+ [periplasm]. cobalt transport in/out via permease (no H+), periplasmatic, no gene assigned.
- cytosine [extracellular space] <-> cytosine [periplasm]. cytosine diffusion extracellular to periplasm, no gene assigned.
- cytosine [periplasm] + H+ [periplasm] -> cytosine [cytosol] + H+ [cytosol]. cytosine transport in via proton symport, periplasmatic, no gene assigned.
- Cu2+ [extracellular space] <-> Cu2+ [periplasm]. Cu2+ diffusion extracellular to periplasm, no gene assigned.
- ATP [cytosol] + Cu2+ [periplasm] + H2O [cytosol] -> ADP [cytosol] + Cu2+ [cytosol] + H+ [cytosol] + phosphate [cytosol]. Copper transport via ABC system, periplasmatic, no gene assigned.
- ATP [cytosol] + Cu2+ [cytosol] + H2O [cytosol] -> ADP [cytosol] + Cu2+ [periplasm] + H+ [cytosol] + phosphate [cytosol]. Copper export via ATPase, periplasmatic, no gene assigned.
- Cyanate [extracellular space] <-> Cyanate [periplasm]. Cyanate diffusion extracellular to periplasm, no gene assigned.
- Cyanate [periplasm] + H+ [periplasm] -> Cyanate [cytosol] + H+ [cytosol]. Cyanate transport via proton symport, periplasmatic, no gene assigned.
- Clonazepam [extracellular space] <-> Clonazepam [periplasm]. Clonazepam diffusion extracellular to periplasm, no gene assigned.
- Clonazepam [periplasm] <-> Clonazepam [cytosol]. Clonazepam transport, reversible, hypothetical reaction, periplasmatic, no gene assigned.
- ethanesulfonate [extracellular space] <-> ethanesulfonate [periplasm]. ethanesulfonate diffusion extracellular to periplasm, no gene assigned.
- ATP [cytosol] + ethanesulfonate [periplasm] + H2O [cytosol] -> ADP [cytosol] + ethanesulfonate [cytosol] + H+ [cytosol] + phosphate [cytosol]. ethanesulfonate transport via ABC system, periplasmatic, no gene assigned.
- Ethanol [extracellular space] <-> Ethanol [periplasm]. ethanol diffusion extracellular to periplasm, no gene assigned.
- Ethanol [periplasm] + H+ [periplasm] <-> Ethanol [cytosol] + H+ [cytosol]. ethanol reversible transport via proton symport, periplasmatic, no gene assigned.
- Fe2+ [extracellular space] <-> Fe2+ [periplasm]. Fe2+ diffusion extracellular to periplasm, no gene assigned.
- ATP [cytosol] + Fe2+ [periplasm] + H2O [cytosol] -> ADP [cytosol] + Fe2+ [cytosol] + H+ [cytosol] + phosphate [cytosol]. iron (II) transport via ABC system, periplasmatic, no gene assigned.
- Fe3+ [extracellular space] <-> Fe3+ [periplasm]. Fe3+ diffusion extracellular to periplasm, no gene assigned.
- ATP [cytosol] + Fe3+ [periplasm] + H2O [cytosol] -> ADP [cytosol] + Fe3+ [cytosol] + H+ [cytosol] + phosphate [cytosol]. iron (III) transport via ABC system, periplasmatic (EC 3.6.3.30), no gene assigned.
- Ferrichrome [extracellular space] <-> Ferrichrome [periplasm]. Ferrichrome diffusion extracellular to periplasm, no gene assigned.
- ATP [cytosol] + Ferrichrome [periplasm] + H2O [cytosol] -> ADP [cytosol] + Ferrichrome [cytosol] + H+ [cytosol] + phosphate [cytosol]. Ferrichrome transport via ABC module, periplasmatic (EC 3.6.3.34), no gene assigned.
- D-Fructose [extracellular space] <-> D-Fructose [periplasm]. D-Fructose diffusion extracellular to periplasm, no gene assigned.
- D-Fructose [periplasm] + Phosphoenolpyruvate [cytosol] -> D-Fructose 1-phosphate [cytosol] + Pyruvate [cytosol]. D-fructose transport via PEP:Pyr PTS, periplasmatic, no gene assigned.
- Fumarate [extracellular space] <-> Fumarate [periplasm]. Fumarate diffusion extracellular to periplasm, no gene assigned.
- Fumarate [periplasm] + 2 H+ [periplasm] -> Fumarate [cytosol] + 2 H+ [cytosol]. Fumarate transport via proton symport (2 H), periplasmatic, no gene assigned.
- Fumarate [cytosol] <-> Fumarate [periplasm]. Fumarate transport via diffusion, periplasmatic, no gene assigned.
- D-Galactonate [extracellular space] <-> D-Galactonate [periplasm]. D-Galactonate diffusion extracellular to periplasm, no gene assigned.
- D-Galactonate [periplasm] + H+ [periplasm] <-> D-Galactonate [cytosol] + H+ [cytosol]. D-galactonate transport via proton symport, reversible, periplasmatic, no gene assigned.
- D-Galactarate [extracellular space] <-> D-Galactarate [periplasm]. D-Galactarate diffusion extracellular to periplasm, no gene assigned.
- D-Galactarate [periplasm] + H+ [periplasm] <-> D-Galactarate [cytosol] + H+ [cytosol]. galactarate transport in via proton symport, periplasmatic, no gene assigned.
- galactitol [extracellular space] <-> galactitol [periplasm]. galactitol diffusion extracellular to periplasm, no gene assigned.
- galactitol [periplasm] + Phosphoenolpyruvate [cytosol] -> Galactitol 1-phosphate [cytosol] + Pyruvate [cytosol]. Galactitol transport via PEP:Pyr PTS, periplasmatic, no gene assigned.
- D-Glucosamine [extracellular space] <-> D-Glucosamine [periplasm]. D-Glucosamine diffusion extracellular to periplasm, no gene assigned.
- D-Glucosamine [periplasm] + Phosphoenolpyruvate [cytosol] -> D-Glucosamine 6-phosphate [cytosol] + Pyruvate [cytosol]. D-glucosamine transport via PEP:Pyr PTS, periplasmatic, no gene assigned.
- glycolaldehyde [extracellular space] <-> glycolaldehyde [periplasm]. glycolaldehyde diffusion extracellular to periplasm, no gene assigned.
- glycolaldehyde [periplasm] <-> glycolaldehyde [cytosol]. Glycoaldehydye reversible transport, periplasmatic, no gene assigned.
- D-gluconate [extracellular space] <-> D-gluconate [periplasm]. D-gluconate diffusion extracellular to periplasm, no gene assigned.
- D-glucarate(2-) [extracellular space] <-> D-glucarate(2-) [periplasm]. D-glucarate(2-) diffusion extracellular to periplasm, no gene assigned.
- D-glucarate(2-) [periplasm] + H+ [periplasm] <-> D-glucarate(2-) [cytosol] + H+ [cytosol]. glucarate transport in via proton symport, periplasmatic, no gene assigned.
- D-glucose [extracellular space] <-> D-glucose [periplasm]. D-glucose diffusion extracellular to periplasm, no gene assigned.
- D-glucose [periplasm] + Phosphoenolpyruvate [cytosol] -> D-Glucose 6-phosphate [cytosol] + Pyruvate [cytosol]. D-glucose transport via PEP:Pyr PTS, periplasmatic, no gene assigned.
- L-glutamate [extracellular space] <-> L-glutamate [periplasm]. L-glutamate diffusion extracellular to periplasm, no gene assigned.
- ATP [cytosol] + L-glutamate [periplasm] + H2O [cytosol] -> ADP [cytosol] + L-glutamate [cytosol] + H+ [cytosol] + phosphate [cytosol]. L-glutamate transport via ABC system, periplasmatic (EC 3.6.3.21), no gene assigned.
- L-glutamate [periplasm] + H+ [periplasm] <-> L-glutamate [cytosol] + H+ [cytosol]. L-glutamate transport via proton symport, reversible, periplasmatic, no gene assigned.
- L-glutamate [periplasm] + Sodium [periplasm] <-> L-glutamate [cytosol] + Sodium [cytosol]. Na+/glutamate symport (reversible), periplasmatic, no gene assigned.
- Glycyl-L-asparagine [extracellular space] <-> Glycyl-L-asparagine [periplasm]. Glycyl-L-asparagine diffusion extracellular to periplasm, no gene assigned.
- ATP [cytosol] + Glycyl-L-asparagine [periplasm] + H2O [cytosol] -> ADP [cytosol] + Glycyl-L-asparagine [cytosol] + H+ [cytosol] + phosphate [cytosol]. Glycyl-L-asparagine transport via ABC system, periplasmatic, no gene assigned.
- Glycyl-L-aspartate [extracellular space] <-> Glycyl-L-aspartate [periplasm]. Glycyl-L-aspartate diffusion extracellular to periplasm, no gene assigned.
- ATP [cytosol] + Glycyl-L-aspartate [periplasm] + H2O [cytosol] -> ADP [cytosol] + Glycyl-L-aspartate [cytosol] + H+ [cytosol] + phosphate [cytosol]. Glycyl-L-aspartate transport via ABC system, periplasmatic, no gene assigned.
- glycine betaine [extracellular space] <-> glycine betaine [periplasm]. glycine betaine diffusion extracellular to periplasm, no gene assigned.
- ATP [cytosol] + glycine betaine [periplasm] + H2O [cytosol] -> ADP [cytosol] + glycine betaine [cytosol] + H+ [cytosol] + phosphate [cytosol]. Glycine betaine transport via ABC system, periplasmatic, no gene assigned.
- glycine betaine [periplasm] + H+ [periplasm] <-> glycine betaine [cytosol] + H+ [cytosol]. Glycine betaine transport via proton symport, reversible, periplasmatic, no gene assigned.
- Gly-Cys [extracellular space] <-> Gly-Cys [periplasm]. Gly-Cys diffusion extracellular to periplasm, no gene assigned.
- ATP [cytosol] + Gly-Cys [periplasm] + H2O [cytosol] -> ADP [cytosol] + Gly-Cys [cytosol] + H+ [cytosol] + phosphate [cytosol]. Gly-Cys ABC transporter, periplasmatic, no gene assigned.
- Glycyl-L-glutamine [extracellular space] <-> Glycyl-L-glutamine [periplasm]. Glycyl-L-glutamine diffusion extracellular to periplasm, no gene assigned.
- ATP [cytosol] + Glycyl-L-glutamine [periplasm] + H2O [cytosol] -> ADP [cytosol] + Glycyl-L-glutamine [cytosol] + H+ [cytosol] + phosphate [cytosol]. Glycyl-L-glutamine transport via ABC system, periplasmatic, no gene assigned.
- Glycyl-L-glutamate [extracellular space] <-> Glycyl-L-glutamate [periplasm]. Glycyl-L-glutamate diffusion extracellular to periplasm, no gene assigned.
- ATP [cytosol] + Glycyl-L-glutamate [periplasm] + H2O [cytosol] -> ADP [cytosol] + Glycyl-L-glutamate [cytosol] + H+ [cytosol] + phosphate [cytosol]. Glycyl-L-glutamate transport via ABC system, periplasmatic, no gene assigned.
- Glycylleucine [extracellular space] <-> Glycylleucine [periplasm]. Glycylleucine diffusion extracellular to periplasm, no gene assigned.
- Glycylleucine [periplasm] + H+ [periplasm] -> Glycylleucine [cytosol] + H+ [cytosol]. Transport of Glycylleucine by the Apical Pept1 Amino Acid Transporters, periplasmatic, no gene assigned.
- Glycyl-L-methionine [extracellular space] <-> Glycyl-L-methionine [periplasm]. Glycyl-L-methionine diffusion extracellular to periplasm, no gene assigned.
- ATP [cytosol] + Glycyl-L-methionine [periplasm] + H2O [cytosol] -> ADP [cytosol] + Glycyl-L-methionine [cytosol] + H+ [cytosol] + phosphate [cytosol]. Glycyl-L-methionine transport via ABC system, periplasmatic, no gene assigned.
- Glycylphenylalanine [extracellular space] <-> Glycylphenylalanine [periplasm]. Glycylphenylalanine diffusion extracellular to periplasm, no gene assigned.
- ATP [cytosol] + Glycylphenylalanine [periplasm] + H2O [cytosol] -> ADP [cytosol] + Glycylphenylalanine [cytosol] + H+ [cytosol] + phosphate [cytosol]. Glycyl-L-phenylalanine transport via ABC system, periplasmatic, no gene assigned.